alpha_day_rs (Subasree514/Flux_Simulations): TCA cycle II (plants)
Organism: an organism or community that the file does not name
23 reactions.

1. ACONITATEDEHYDR-RXN:Aconitate hydratase (ACONITATEDEHYDR_RXN_c), EC 4.2.1.3
   Citrate <-> CIS-ACONITATE + H2O  (cytoplasm)

2. ACONITATEHYDR-RXN:NIL (ACONITATEHYDR_RXN_c), EC 4.2.1.3
   CIS-ACONITATE + H2O <-> THREO-DS-ISO-CITRATE  (cytoplasm)

3. ISOCITDEH-RXN:Isocitrate dehydrogenase (NADP+) (ISOCITDEH_RXN_c), EC 1.1.1.42
   NADP + THREO-DS-ISO-CITRATE <-> 2-KETOGLUTARATE + CARBON-DIOXIDE + NADPH  (cytoplasm)

4. ASPAMINOTRANS-RXN:Aspartate aminotransferase (ASPAMINOTRANS_RXN_c), EC 2.6.1.1
   2-KETOGLUTARATE + L-ASPARTATE <-> L-Glutamate + OXALACETIC_ACID  (cytoplasm)

5. MALATE-DEH-RXN:Malate dehydrogenase (MALATE_DEH_RXN_c), EC 1.1.1.37
   L-Malate + NAD <-> NADH + OXALACETIC_ACID + H+  (cytoplasm)

6. ASPAMINOTRANS-RXN:Aspartate aminotransferase (ASPAMINOTRANS_RXN_p), EC 2.6.1.1
   2-KETOGLUTARATE + L-ASPARTATE <-> L-Glutamate + OXALACETIC_ACID  (plastid)

7. MALATE-DEH-RXN:Malate dehydrogenase (MALATE_DEH_RXN_p), EC 1.1.1.37
   L-Malate + NAD <-> NADH + OXALACETIC_ACID + H+  (plastid)

8. FUMHYDR-RXN:Fumarate hydratase (FUMHYDR_RXN_c), EC 4.2.1.2
   Fumarate + H2O <-> L-Malate  (cytoplasm)

9. ISOCITDEH-RXN:Isocitrate dehydrogenase (NADP+) (ISOCITDEH_RXN_x), EC 1.1.1.42
   NADP + THREO-DS-ISO-CITRATE <-> 2-KETOGLUTARATE + CARBON-DIOXIDE + NADPH  (peroxisome)

10. ASPAMINOTRANS-RXN:Aspartate aminotransferase (ASPAMINOTRANS_RXN_x), EC 2.6.1.1
   2-KETOGLUTARATE + L-ASPARTATE <-> L-Glutamate + OXALACETIC_ACID  (peroxisome)

11. CITSYN-RXN:Citrate (si)-synthase (CITSYN_RXN_x), EC 2.3.3.1
   ACETYL-COA + OXALACETIC_ACID + H2O -> Citrate + CO-A + H+  (peroxisome)

12. MALATE-DEH-RXN:Malate dehydrogenase (MALATE_DEH_RXN_x), EC 1.1.1.37
   L-Malate + NAD <-> NADH + OXALACETIC_ACID + H+  (peroxisome)

13. PEPCARBOX-RXN:Phosphoenolpyruvate carboxylase (PEPCARBOX_RXN_c), EC 4.1.1.31
   H2CO3 + PHOSPHO-ENOL-PYRUVATE -> OXALACETIC_ACID + Pi  (cytoplasm)

14. SUCCCOASYN-RXN:Succinate--CoA ligase (ADP-forming) (SUCCCOASYN_RXN_m), EC 6.2.1.5
   ADP + Pi + SUC-COA -> ATP + CO-A + Succinate  (mitochondrion)

15. SUCCINATE-DEHYDROGENASE-UBIQUINONE-RXN:Succinate dehydrogenase (ubiquinone) (SUCCINATE_DEHYDROGENASE_UBIQUINONE_RXN_mc), EC 1.3.5.1
   Succinate [mitochondrion] + UBIQUINONE [mitochondrion innermembrane interacting with inter membrane space] -> Fumarate [mitochondrion] + UBIQUINOL [mitochondrion innermembrane interacting with inter membrane space]

16. FUMHYDR-RXN:Fumarate hydratase (FUMHYDR_RXN_m), EC 4.2.1.2
   Fumarate + H2O <-> L-Malate  (mitochondrion)

17. MALATE-DEH-RXN:Malate dehydrogenase (MALATE_DEH_RXN_m), EC 1.1.1.37
   L-Malate + NAD <-> NADH + OXALACETIC_ACID + H+  (mitochondrion)

18. ASPAMINOTRANS-RXN:Aspartate aminotransferase (ASPAMINOTRANS_RXN_m), EC 2.6.1.1
   2-KETOGLUTARATE + L-ASPARTATE <-> L-Glutamate + OXALACETIC_ACID  (mitochondrion)

19. CITSYN-RXN:Citrate (si)-synthase (CITSYN_RXN_m), EC 2.3.3.1
   ACETYL-COA + OXALACETIC_ACID + H2O -> Citrate + CO-A + H+  (mitochondrion)

20. ACONITATEDEHYDR-RXN:Aconitate hydratase (ACONITATEDEHYDR_RXN_m), EC 4.2.1.3
   Citrate <-> CIS-ACONITATE + H2O  (mitochondrion)

21. ACONITATEHYDR-RXN:NIL (ACONITATEHYDR_RXN_m), EC 4.2.1.3
   CIS-ACONITATE + H2O <-> THREO-DS-ISO-CITRATE  (mitochondrion)

22. ISOCITDEH-RXN:Isocitrate dehydrogenase (NADP+) (ISOCITDEH_RXN_m), EC 1.1.1.42
   NADP + THREO-DS-ISO-CITRATE <-> 2-KETOGLUTARATE + CARBON-DIOXIDE + NADPH  (mitochondrion)

23. SUCCINATE-DEHYDROGENASE-UBIQUINONE-RXN:Succinate dehydrogenase (ubiquinone) (SUCCINATE_DEHYDROGENASE_UBIQUINONE_RXN_mi), EC 1.3.5.1
   Succinate [mitochondrion] + UBIQUINONE [mitochondrion innermembrane interacting with cristal space] -> Fumarate [mitochondrion] + UBIQUINOL [mitochondrion innermembrane interacting with cristal space]